# Nitrogen cycle - Chitinophaga oryzae
KEGG pathway coy01310
Organism: Chitinophaga oryzae (Prokaryotes > Bacteria > Bacteroidota > Chitinophaga)
Derived from the reference map by orthology, which does not show that the pathway is active here.
Class: Pathway map

[Assimilatory nitrate reduction, nitrate => ammonia (module M00531, complete in this genome)]
1) Nitrate => Nitrite. Nitrite + H2O + 2 Oxidized ferredoxin <=> Nitrate + 2 Reduced ferredoxin (R00791, EC 1.7.7.2). Catalysed by ferredoxin-nitrate reductase: HF329_01855. Alternatively: Nitrite + Acceptor + H2O <=> Nitrate + Reduced acceptor (R00798, EC 1.7.99.-). Catalysed by assimilatory nitrate reductase catalytic subunit: HF329_04875.
2) Nitrite => Ammonia. Ammonia + 2 H2O + 6 Oxidized ferredoxin <=> Nitrite + 6 Reduced ferredoxin + 6 H+ (R00790, EC 1.7.7.1). Catalysed by ferredoxin-nitrite reductase: HF329_31295. Alternatively: Ammonia + 3 NAD+ + 2 H2O <=> Nitrite + 3 NADH + 3 H+ (R00787, EC 1.7.1.15). Catalysed by nitrite reductase (NADH) large subunit: nirB (HF329_01835); nitrite reductase (NADH) small subunit: nirD (HF329_01840).

[Further reactions]
- Nitrous oxide => Nitrogen. Nitrogen + 2 Ferricytochrome c + H2O <=> Nitrous oxide + 2 Ferrocytochrome c + 2 H+ (R02804, EC 1.7.2.4). Catalysed by nitrous-oxide reductase: nosZ (HF329_17350).

[Modules complete in this genome]
- Assimilatory nitrate reduction, nitrate => ammonia (M00531)
